# Arginine biosynthesis - Clostridium pasteurianum BC1
KEGG pathway cpas00220
Organism: Clostridium pasteurianum BC1 (Prokaryotes > Bacteria > Clostridia > Clostridium)
Genes are placed on KEGG's reference pathway by orthology. The organism may not use every step.
Class: Metabolism > Amino acid metabolism

## Ornithine biosynthesis, glutamate => ornithine (module M00028, complete in this genome)
Step 1: L-Glutamate => N-Acetyl-L-glutamate. Acetyl-CoA + L-Glutamate <=> CoA + N-Acetyl-L-glutamate (R00259, EC 2.3.1.1). Catalysed by glutamate N-acetyltransferase / amino-acid N-acetyltransferase: Clopa_3123.
Step 2: N-Acetyl-L-glutamate => N-Acetyl-L-glutamate 5-phosphate. ATP + N-Acetyl-L-glutamate <=> ADP + N-Acetyl-L-glutamate 5-phosphate (R02649, EC 2.7.2.8). Catalysed by acetylglutamate kinase: Clopa_3121, Clopa_3515.
Step 3: N-Acetyl-L-glutamate 5-phosphate => N-Acetyl-L-glutamate 5-semialdehyde. N-Acetyl-L-glutamate 5-semialdehyde + Orthophosphate + NADP+ <=> N-Acetyl-L-glutamate 5-phosphate + NADPH + H+ (R03443, EC 1.2.1.38). Catalysed by N-acetyl-gamma-glutamyl-phosphate reductase: Clopa_0531, Clopa_3122.
Step 4: N-Acetyl-L-glutamate 5-semialdehyde => N-Acetylornithine. N-Acetylornithine + 2-Oxoglutarate <=> N-Acetyl-L-glutamate 5-semialdehyde + L-Glutamate (R02283, EC 2.6.1.11). Catalysed by acetylornithine/N-succinyldiaminopimelate aminotransferase: Clopa_0616, Clopa_3120.
Step 5: N-Acetylornithine <=> L-Ornithine. N-Acetylornithine + L-Glutamate <=> L-Ornithine + N-Acetyl-L-glutamate (R02282, EC 2.3.1.35). Catalysed by glutamate N-acetyltransferase / amino-acid N-acetyltransferase: Clopa_3123.

## Arginine biosynthesis, ornithine => arginine (module M00844, complete in this genome)
Step 1: Carbamoyl phosphate + L-Ornithine => L-Citrulline. Carbamoyl phosphate + L-Ornithine <=> Orthophosphate + L-Citrulline (R01398, EC 2.1.3.3). Catalysed by ornithine carbamoyltransferase: Clopa_0217.
Step 2: L-Citrulline + L-Aspartate => N-(L-Arginino)succinate. ATP + L-Citrulline + L-Aspartate <=> AMP + Diphosphate + N-(L-Arginino)succinate (R01954, EC 6.3.4.5). Catalysed by argininosuccinate synthase: Clopa_3426.
Step 3: N-(L-Arginino)succinate => L-Arginine + Fumarate. N-(L-Arginino)succinate <=> Fumarate + L-Arginine (R01086, EC 4.3.2.1). Catalysed by argininosuccinate lyase: Clopa_3425.

## Ornithine-ammonia cycle (module M00978, partly present)
Step 1: Ammonia => L-Glutamine. ATP + L-Glutamate + Ammonia <=> ADP + Orthophosphate + L-Glutamine (R00253, EC 6.3.1.2). Catalysed by glutamine synthetase: Clopa_4623.
Step 2: L-Glutamine => Carbamoyl phosphate. 2 ATP + L-Glutamine + HCO3- + H2O <=> 2 ADP + Orthophosphate + L-Glutamate + Carbamoyl phosphate (R00575, EC 6.3.5.5). Catalysed by carbamoyl-phosphate synthase large subunit: Clopa_1632; carbamoyl-phosphate synthase small subunit: Clopa_1631.
Step 3: Carbamoyl phosphate => L-Citrulline. Reaction R01398 (Clopa_0217), as in step 1 of module M00844.
Step 4: L-Citrulline => N-(L-Arginino)succinate. Reaction R01954 (Clopa_3426), as in step 2 of module M00844.
Step 5: N-(L-Arginino)succinate => L-Arginine. Reaction R01086 (Clopa_3425), as in step 3 of module M00844.
Step 6: L-Arginine => CO2 + Ammonia. Reaction R13308. No gene is listed for this step.

## Further reactions
- L-Arginine => L-Ornithine + Urea. L-Arginine + H2O <=> L-Ornithine + Urea (R00551, EC 3.5.3.1). Catalysed by arginase: Clopa_1672.
- L-Glutamine => Ammonia. L-Glutamine + H2O <=> L-Glutamate + Ammonia (R00256, EC 6.3.5.5). Catalysed by carbamoyl-phosphate synthase large subunit: Clopa_1632; carbamoyl-phosphate synthase small subunit: Clopa_1631.
- Urea => Ammonia + HCO3-. Urea + 2 H2O <=> HCO3- + 2 Ammonia (R13420, EC 3.5.1.5). Catalysed by urease subunit gamma: Clopa_0642.
- 2-Oxoglutarate => L-Glutamate. L-Aspartate + 2-Oxoglutarate <=> Oxaloacetate + L-Glutamate (R00355, EC 2.6.1.1). Catalysed by aspartate aminotransferase: Clopa_2608; aspartate aminotransferase: Clopa_3657.

## Modules complete in this genome
- Ornithine biosynthesis, glutamate => ornithine (M00028)
- Arginine biosynthesis, ornithine => arginine (M00844)
